SGB_006 (petemeng/metagenomics-best-practices): trehalose degradation IV
Organism: an organism or community that the file does not name
40 reactions and 1 gene.

1. ATP:D-fructose 6-phosphotransferase, EC 2.7.1.4
   ATP + D-Fructose -> H+ + ADP + D-fructose-6-phosphate  (cytosol)
   KEGG R00760; MetaNetX MNXR106668

2. ITP:D-fructose 6-phosphotransferase, EC 2.7.1.1, 2.7.1.2
   ITP + D-Fructose -> H+ + IDP + D-fructose-6-phosphate  (cytosol)
   KEGG R00876; MetaNetX MNXR106729

3. dATP:D-fructose 6-phosphotransferase, EC 2.7.1.1, 2.7.1.2
   D-Fructose + dATP -> H+ + D-fructose-6-phosphate + dADP  (cytosol)
   KEGG R01140; MetaNetX MNXR106836

4. ATP:D-mannose 6-phosphotransferase, EC 2.7.1.7
   ATP + D-Mannose -> H+ + ADP + D-mannose-6-phosphate  (cytosol)
   KEGG R01326; MetaNetX MNXR95795

5. ITP:D-mannose 6-phosphotransferase, EC 2.7.1.1, 2.7.1.2
   ITP + D-Mannose -> H+ + IDP + D-mannose-6-phosphate  (cytosol)
   KEGG R01327; MetaNetX MNXR105328

6. dATP:D-mannose 6-phosphotransferase, EC 2.7.1.1, 2.7.1.2
   dATP + D-Mannose -> H+ + dADP + D-mannose-6-phosphate  (cytosol)
   KEGG R01330; MetaNetX MNXR105329

7. ATP:D-glucosamine 6-phosphotransferase, EC 2.7.1.1, 2.7.1.2
   ATP + GLUM -> H+ + ADP + D-Glucosamine phosphate  (cytosol)
   KEGG R01961; MetaNetX MNXR100613

8. ITP:D-glucosamine 6-phosphotransferase, EC 2.7.1.1, 2.7.1.2
   ITP + GLUM -> H+ + IDP + D-Glucosamine phosphate  (cytosol)
   KEGG R01964; MetaNetX MNXR105330

9. dATP:D-glucosamine 6-phosphotransferase, EC 2.7.1.1, 2.7.1.2
   dATP + GLUM -> H+ + D-Glucosamine phosphate + dADP  (cytosol)
   KEGG R01965; MetaNetX MNXR105331

10. alpha,alpha-Trehalose:orthophosphate beta-D-glucosyltransferase, EC 2.4.1.64
   Phosphate + TRHL -> D-Glucose + beta-D-Glucose 1-phosphate  (cytosol)
   Genes: SGB_006__k141_34916_1
   KEGG R02727, R06053; MetaNetX MNXR107696

11. ATP:D-glucose 6-phosphotransferase, EC 2.7.1.1, 2.7.1.2
   D-Glucose + ATP -> H+ + ADP + D-glucose-6-phosphate  (cytosol)
   KEGG R00299; MetaNetX MNXR100612

12. ITP:D-glucose 6-phosphotransferase, EC 2.7.1.1, 2.7.1.2
   D-Glucose + ITP -> H+ + D-glucose-6-phosphate + IDP  (cytosol)
   KEGG R00725; MetaNetX MNXR105324

13. dATP:D-glucose 6-phosphotransferase, EC 2.7.1.1, 2.7.1.2
   D-Glucose + dATP -> H+ + D-glucose-6-phosphate + dADP  (cytosol)
   KEGG R01139; MetaNetX MNXR105325

14. ATP:D-hexose 6-phosphotransferase, EC 2.7.1.1, 2.7.1.2
   ATP + D-Hexose -> ADP + D-Hexose 6-phosphate  (cytosol)
   KEGG R02848; MetaNetX MNXR107773

15. ITP:D-hexose 6-phosphotransferase, EC 2.7.1.1, 2.7.1.2
   ITP + D-Hexose -> IDP + D-Hexose 6-phosphate  (cytosol)
   KEGG R02849; MetaNetX MNXR107774

16. dATP:D-hexose 6-phosphotransferase, EC 2.7.1.1, 2.7.1.2
   dATP + D-Hexose -> dADP + D-Hexose 6-phosphate  (cytosol)
   KEGG R02850; MetaNetX MNXR107775

17. ATP:D-hexose 6-phosphotransferase, EC 2.7.1.1, 2.7.1.2
   ATP + Sorbitol -> H+ + ADP + Sorbitol 6-phosphate  (cytosol)
   KEGG R02865; MetaNetX MNXR107786

18. ITP:D-hexose 6-phosphotransferase, EC 2.7.1.1, 2.7.1.2
   ITP + Sorbitol -> H+ + IDP + Sorbitol 6-phosphate  (cytosol)
   KEGG R02867; MetaNetX MNXR107788

19. dATP:D-hexose 6-phosphotransferase, EC 2.7.1.1, 2.7.1.2
   dATP + Sorbitol -> H+ + dADP + Sorbitol 6-phosphate  (cytosol)
   KEGG R02868; MetaNetX MNXR107789

20. ATP:D-fructose 6-phosphotransferase, EC 2.7.1.4
   ATP + D-Fructose -> H+ + ADP + 6-O-phosphonato-beta-D-fructofuranose  (cytosol)

21. ITP:D-fructose 6-phosphotransferase, EC 2.7.1.1, 2.7.1.2
   ITP + D-Fructose -> H+ + IDP + 6-O-phosphonato-beta-D-fructofuranose  (cytosol)

22. dATP:D-fructose 6-phosphotransferase, EC 2.7.1.1, 2.7.1.2
   D-Fructose + dATP -> H+ + dADP + 6-O-phosphonato-beta-D-fructofuranose  (cytosol)

23. ATP:D-mannose 6-phosphotransferase, EC 2.7.1.1, 2.7.1.2
   ATP + ALPHA-D-MANNOSE -> H+ + ADP + D-mannose-6-phosphate  (cytosol)

24. ATP:D-mannose 6-phosphotransferase, EC 2.7.1.1, 2.7.1.2
   ATP + beta-D-Mannose -> H+ + ADP + D-mannose-6-phosphate  (cytosol)

25. ITP:D-mannose 6-phosphotransferase, EC 2.7.1.1, 2.7.1.2
   ITP + ALPHA-D-MANNOSE -> H+ + IDP + D-mannose-6-phosphate  (cytosol)

26. ITP:D-mannose 6-phosphotransferase, EC 2.7.1.1, 2.7.1.2
   ITP + beta-D-Mannose -> H+ + IDP + D-mannose-6-phosphate  (cytosol)

27. dATP:D-mannose 6-phosphotransferase, EC 2.7.1.1, 2.7.1.2
   dATP + ALPHA-D-MANNOSE -> H+ + dADP + D-mannose-6-phosphate  (cytosol)

28. dATP:D-mannose 6-phosphotransferase, EC 2.7.1.1, 2.7.1.2
   dATP + beta-D-Mannose -> H+ + dADP + D-mannose-6-phosphate  (cytosol)

29. ATP:D-glucosamine 6-phosphotransferase, EC 2.7.1.1, 2.7.1.2
   ATP + beta-D-Glucosamine -> H+ + ADP + D-Glucosamine phosphate  (cytosol)

30. ITP:D-glucosamine 6-phosphotransferase, EC 2.7.1.1, 2.7.1.2
   ITP + beta-D-Glucosamine -> H+ + IDP + D-Glucosamine phosphate  (cytosol)

31. dATP:D-glucosamine 6-phosphotransferase, EC 2.7.1.1, 2.7.1.2
   dATP + beta-D-Glucosamine -> H+ + D-Glucosamine phosphate + dADP  (cytosol)

32. alpha,alpha-Trehalose:orthophosphate beta-D-glucosyltransferase, EC 2.4.1.64
   Phosphate + TRHL -> beta-D-Glucose + beta-D-Glucose 1-phosphate  (cytosol)
   Genes: SGB_006__k141_34916_1

33. ATP:beta-D-glucose 6-phosphotransferase, EC 2.7.1.1, 2.7.1.2
   beta-D-Glucose + ATP -> H+ + ADP + beta-D-Glucose 6-phosphate  (cytosol)
   KEGG R01600; MetaNetX MNXR107081

34. ITP:D-glucose 6-phosphotransferase, EC 2.7.1.1, 2.7.1.2
   beta-D-Glucose + ITP -> H+ + IDP + beta-D-Glucose 6-phosphate  (cytosol)

35. dATP:D-glucose 6-phosphotransferase, EC 2.7.1.1, 2.7.1.2
   beta-D-Glucose + dATP -> H+ + dADP + beta-D-Glucose 6-phosphate  (cytosol)

36. alpha,alpha-Trehalose:orthophosphate beta-D-glucosyltransferase, EC 2.4.1.64
   Phosphate + TRHL -> beta-D-Glucose 1-phosphate + ALPHA-D-GLUCOSE  (cytosol)
   Genes: SGB_006__k141_34916_1

37. ITP:D-glucose 6-phosphotransferase, EC 2.7.1.1, 2.7.1.2
   ITP + ALPHA-D-GLUCOSE -> H+ + IDP + 6-O-phosphonato-alpha-D-glucopyranose  (cytosol)

38. dATP:D-glucose 6-phosphotransferase, EC 2.7.1.1, 2.7.1.2
   dATP + ALPHA-D-GLUCOSE -> H+ + dADP + 6-O-phosphonato-alpha-D-glucopyranose  (cytosol)

39. ATP:alpha-D-glucose 6-phosphotransferase, EC 2.7.1.1, 2.7.1.2
   ATP + ALPHA-D-GLUCOSE -> H+ + ADP + 6-O-phosphonato-alpha-D-glucopyranose  (cytosol)

40. ATP:D-fructose 6-phosphotransferase, EC 2.7.1.4
   ATP + FRUCTOSE -> H+ + ADP + 6-O-phosphonato-beta-D-fructofuranose  (cytosol)